TBhypo680_SEED_model (celawson87/reverseEcology): Citrate cycle (TCA cycle)
Organism: an organism or community that the file does not name
11 reactions and 8 genes.
The model file names no subsystems; reactions are grouped by the subsystem or pathway that their identifiers have in BiGG, VMH, KEGG or MetaCyc, so a group may be only a fragment of its pathway.

reaction | equation | compartment | EC | gene rule | PMID
Isocitrate:NADP+ oxidoreductase (decarboxylating) | NADP + Isocitrate ⇌ H+ + Oxalosuccinate + NADPH | cytosol_0 | 1.1.1.42 | kb|g.261671.CDS.34 | -
Oxalosuccinate:NADP+ oxidoreductase (decarboxylating) | H+ + Oxalosuccinate → CO2 + 2-Oxoglutarate | cytosol_0 | 1.1.1.42 | kb|g.261671.CDS.34 | -
2-Oxoglutarate:Thiamin diphosphate 2-oxidoreductase(decarboxylating | H+ + 2-Oxoglutarate + TPP → 3-Carboxy-1-hydroxypropyl-ThPP + CO2 | cytosol_0 | 1.2.4.2 | kb|g.261671.CDS.376 | -
3-Carboxy-1-hydroxypropyl-ThPP:lipoamde | Lipoamide + 3-Carboxy-1-hydroxypropyl-ThPP ⇌ S-Succinyldihydrolipoamide + TPP | cytosol_0 | 1.2.4.2 | kb|g.261671.CDS.376 | -
succinyl-CoA:enzyme N6-(dihydrolipoyl)lysine S-succinyltransferase | Dihydrolipoamide + Succinyl-CoA ⇌ S-Succinyldihydrolipoamide + CoA | cytosol_0 | 2.3.1.61 | kb|g.261671.CDS.376 | -
(S)-malate:NAD+ oxidoreductase | L-Malate + NAD ⇌ H+ + Oxaloacetate + NADH | cytosol_0 | 1.1.1.37 | kb|g.261671.CDS.33 | -
Citrate oxaloacetate-lyase ((pro-3S)-CH2COO- -> acetyl-CoA) | Oxaloacetate + H2O + Acetyl-CoA → Citrate + H+ + CoA | cytosol_0 | 2.3.3.1 | kb|g.261671.CDS.851 | -
citrate hydro-lyase | Citrate ⇌ cis-Aconitate + H2O | cytosol_0 | 4.2.1.3 | unknown gene and kb|g.261671.CDS.1253 | -
isocitrate hydro-lyase | Isocitrate ⇌ cis-Aconitate + H2O | cytosol_0 | 4.2.1.3 | unknown gene and kb|g.261671.CDS.1253 | -
(S)-Malate hydro-lyase | L-Malate ⇌ H2O + Fumarate | cytosol_0 | 4.2.1.2 | kb|g.261671.CDS.189 | -
Succinate:CoA ligase (ADP-forming) | Succinate + ATP + CoA ⇌ Succinyl-CoA + Phosphate + ADP | cytosol_0 | 6.2.1.4 | kb|g.261671.CDS.26 and kb|g.261671.CDS.27 | -